# Lysosome - Sorangium cellulosum So ce56
KEGG pathway scl04142
Organism: Sorangium cellulosum So ce56 (Prokaryotes > Bacteria > Myxococcota > Sorangium)
Projected from a reference pathway through KEGG orthologs, so not all of it need apply to this organism.
Class: Cellular Processes > Transport and catabolism

Genes
- srfJ (sce1832): glucosylceramidase (O-glycosyl hydrolase) [K01201; EC 3.2.1.45]
- sce5505: acid phosphatase 5, tartrate resistant [K14379; EC 3.1.3.2]
